574093.3 (emmamglass/PATHGENN): Chloroalkane and chloroalkene degradation
Organism: Streptococcus pneumoniae AP200
4 reactions and 6 genes.
The model file names no subsystems; reactions are grouped by the subsystem or pathway that their identifiers have in BiGG, VMH, KEGG or MetaCyc, so a group may be only a fragment of its pathway.
The model names genes by KEGG entries, such as dia:Dtpsy_1592. These are probably homologs, not this organism's own genes.

- cis-1,3-Dichloropropene + H2O <=> cis-3-Chloro-2-propene-1-ol + H+ + Cl- in the cytosol. cis-1,3-Dichloropropene chlorohydrolase (EC 3.8.1.5), encoded by dia:Dtpsy_1592.
- Dutch liquid + H2O <=> 2-Chloroethanol + H+ + Cl- in the cytosol. 1,2-Dichloroethane halidohydrolase (EC 3.8.1.5), encoded by dia:Dtpsy_1592.
- trans-1,3-Dichloropropene + H2O <=> trans-3-Chloro-2-propene-1-ol + H+ + Cl- in the cytosol. trans-1,3-Dichloropropene chlorohydrolase (EC 3.8.1.5), encoded by dia:Dtpsy_1592.
- NAD + cis-3-Chloro-2-propene-1-ol <=> cis-3-Chloroallyl aldehyde + NADH + H+ in the cytosol. cis-3-Chloro-2-propene-1-ol:NAD+ oxidoreductase (EC 1.1.1.1), encoded by spd:SPD_1834 or spn:SP_1855 or std:SPPN_10495 or sne:SPN23F02730 or spng:HMPREF1038_02167.

Genes: dia:Dtpsy_1592, spd:SPD_1834, spn:SP_1855, std:SPPN_10495, sne:SPN23F02730, spng:HMPREF1038_02167